One subsystem of Prokaryote_Universal (emmamglass/reconstructor), a genome-scale metabolic model of an organism or community that the file does not name: 4 reactions.
The model file names no subsystems; reactions are grouped by the subsystem or pathway that their identifiers have in BiGG, VMH, KEGG or MetaCyc, so a group may be only a fragment of its pathway.

reaction | equation | compartment | EC | gene rule | PMID
RXN-10985 | H2O + Acrylyl-CoA -> CoA + H+ + Acrylate | cytosol | - | - | -
RXN-10986 | 2 H2O + Acrylyl-CoA -> CoA + H+ + Hydracrylic acid | cytosol | - | - | -
3-oxopropanoate:NAD(P)+ oxidoreductase (decarboxylating, CoA-acetylating) | CoA + 3-Oxopropanoate + NAD(P)+ <-> CO2 + Acetyl-CoA + NADH-P-OR-NOP | cytosol | 1.2.1.18 | - | -
3-oxopropanoate:NAD(P)+ oxidoreductase (decarboxylating, CoA-acetylating) | CoA + 3-Oxopropanoate + NAD(P)+ <-> CO2 + Acetyl-CoA + NADH-P-OR-NOP | cytosol | 1.2.1.18 | - | -

Subsystem: acrylate degradation